Reactions with no subsystem in Escherichia coli (genome 562.30350)
Subsystem of BiGGr 562_30350, a genome-scale metabolic model of Escherichia coli (genome 562.30350). It holds 18 reactions and 31 genes.

- Ecoli_panGEMs__C16463 + H2O -> pGpG(3-) in the cytosol. cyclic bis(3'->5')diguanylate 3'-guanylylhydrolase, encoded by (((((FIEJCOKB_02080 and FIEJCOKB_03168) and FIEJCOKB_01617) and FIEJCOKB_00183) and FIEJCOKB_04409) and FIEJCOKB_03526) and FIEJCOKB_02717.
- Ecoli_panGEMs__C11478 + (S)-S-adenosyl-L-methionine -> Ecoli_panGEMs__C04728 + S-adenosyl-L-homocysteine zwitterion in the cytosol. S-adenosyl-L-methionine:tRNA 5-(aminomethyl)-2-thiouridylate N-methyltransferase, encoded by FIEJCOKB_01472.
- Ecoli_panGEMs__cph4 -> Ecoli_panGEMs__nh4 + 7-carboxylato-7-deazaguanine in the cytosol. 6-carboxy-5,6,7,8-tetrahydropterin ammonia-lyase, encoded by FIEJCOKB_01069.
- Ecoli_panGEMs__acoa + L-glutamine -> Ecoli_panGEMs__C02716 + coenzyme A(4-) in the cytosol. acyl-CoA:L-glutamine N-acyltransferase, encoded by FIEJCOKB_00967.
- Ecoli_panGEMs__C22293 + H2O -> acetate + cytidine in the cytosol. N4-acetylcytidine amidohydrolase, encoded by FIEJCOKB_00929.
- Ecoli_panGEMs__C03798 -> Ecoli_panGEMs__C03633 in the cytosol. peptidylproline cis-trans-isomerase, encoded by ((((FIEJCOKB_00370 and FIEJCOKB_00353) and FIEJCOKB_04737) and FIEJCOKB_04236) and FIEJCOKB_03965) and FIEJCOKB_03456.
- 2 Ecoli_panGEMs__focytcc553 + Ecoli_panGEMs__h2o2 -> 2 Ecoli_panGEMs__ficytc + 2 H2O in the cytosol. ferrocytochrome-c:hydrogen-peroxide oxidoreductase, encoded by FIEJCOKB_00194.
- acetyl-CoA(4-) + L-phenylalanine zwitterion -> Ecoli_panGEMs__C03519 + coenzyme A(4-) in the cytosol. acetyl-CoA:L-phenylalanine N-acetyltransferase, encoded by FIEJCOKB_00278.
- Ecoli_panGEMs__C16638 + Selenophosphate + H2O -> Ecoli_panGEMs__sectrna + 2 phosphate in the cytosol. selenophosphate:O-phospho-L-seryl-tRNASec selenium transferase, encoded by FIEJCOKB_00117.
- Ecoli_panGEMs__C21171 + H2O -> Ecoli_panGEMs__C08362 + Ecoli_panGEMs__C21172 in the cytosol. [Wnt]-O-(9Z)-hexadec-9-enoyl-L-serine acylhydrolase, encoded by FIEJCOKB_04261 and FIEJCOKB_03311.
- Ecoli_panGEMs__G10599 + Ecoli_panGEMs__G10618 -> Ecoli_panGEMs__G00008 + Ecoli_panGEMs__G10622 in the cytosol. dolichyl beta-D-glucosyl-phosphate:alpha-D-Glc-(1->3)-alpha-D-Glc-(1->3)-alpha-D-Man-(1->2)-alpha-D-Man-(1->2)-alpha-D-Man-(1->3)-[alpha-D-Man-(1->2)-alpha-D-Man-(1->3)-[alpha-D-Man-(1->2)-alpha-D-Man-(1->6)]-alpha-D-Man-(1->6)]-beta-D-Man-(1->4)-beta-D-GlcNAc-(1->4)-alpha-D-GlcNAc-diphosphodolichol alpha-1,2-glucosyltransferase (configuration-retaining), encoded by FIEJCOKB_01825.
- Ecoli_panGEMs__cdpdag_cho + Ecoli_panGEMs__pglyc_cho -> Ecoli_panGEMs__clpn_cho + cytidine 5'-monophosphate(2-) in the cytosol. CDP-diacylglycerol:phosphatidylglycerol diacylglycerolphosphotransferase (CMP-forming), encoded by FIEJCOKB_02870.
- glyceraldehyde 3-phosphate(2-) + NAD(1-) + phosphate <-> 3-phosphonato-D-glyceroyl phosphate(4-) + hydron + NADH(2-) in the cytosol. glyceraldehyde-3-phosphate dehydrogenase, encoded by FIEJCOKB_02411.
- Ecoli_panGEMs__h2co3 + ATP(4-) + hydron + L-threonine zwitterion -> Ecoli_panGEMs__C20641 + H2O + diphosphate(3-) in the cytosol. ATP:L-threonyl,HCO3- adenylyltransferase, encoded by FIEJCOKB_00435.
- Ecoli_panGEMs__C17324 + Ecoli_panGEMs__C20641 -> Ecoli_panGEMs__C20751 + adenosine 5'-monophosphate(2-) in the cytosol. L-threonylcarbamoyladenylate:adenine37 in tRNA N6-L-threonylcarbamoyltransferase, encoded by FIEJCOKB_00644.
- glutathionate(1-) -> Ecoli_panGEMs__5oxpro + L-cysteinylglycine zwitterion in the cytosol. glutathione gamma-glutamyl cyclotransferase (5-oxo-L-proline producing), encoded by FIEJCOKB_02629.
- Ecoli_panGEMs__C11516 + H2O -> Ecoli_panGEMs__manglyc + phosphate in the cytosol. 2-O-(alpha-D-mannosyl)-3-phosphoglycerate phosphohydrolase, encoded by FIEJCOKB_01884.
- 2-dehydro-3-deoxy-D-gluconate + NAD(1-) -> Ecoli_panGEMs__C04349 + hydron + NADH(2-) in the cytosol. 2-dehydro-3-deoxy-D-gluconate:NAD+ 5-oxidoreductase, encoded by FIEJCOKB_03430 and FIEJCOKB_04239.

Genes: FIEJCOKB_02080, FIEJCOKB_03168, FIEJCOKB_01617, FIEJCOKB_00183, FIEJCOKB_04409, FIEJCOKB_03526, FIEJCOKB_02717, FIEJCOKB_01472, FIEJCOKB_01069, FIEJCOKB_00967, FIEJCOKB_00929, FIEJCOKB_00644, FIEJCOKB_00435, FIEJCOKB_00370, FIEJCOKB_00353, FIEJCOKB_04737, FIEJCOKB_04236, FIEJCOKB_03965, FIEJCOKB_03456, FIEJCOKB_00194, FIEJCOKB_00278, FIEJCOKB_00117, FIEJCOKB_04261, FIEJCOKB_03311, FIEJCOKB_01825, FIEJCOKB_02870, FIEJCOKB_02411, FIEJCOKB_02629, FIEJCOKB_01884, FIEJCOKB_03430, FIEJCOKB_04239